Lysine degradation - Bacteroides fragilis BOB25
KEGG pathway bfb00310
Organism: Bacteroides fragilis BOB25 (Prokaryotes > Bacteria > Bacteroidota > Bacteroides)
Derived from the reference map by orthology, which does not show that the pathway is active here.
Class: Metabolism > Amino acid metabolism

Reactions:
* [Dihydrolipoyllysine-residue succinyltransferase] S-glutaryldihydrolipoyllysine => Glutaryl-CoA. Glutaryl-CoA + Enzyme N6-(dihydrolipoyl)lysine <=> CoA + [Dihydrolipoyllysine-residue succinyltransferase] S-glutaryldihydrolipoyllysine (R02571, EC 2.3.1.61). Catalysed by 2-oxoglutarate dehydrogenase E2 component (dihydrolipoamide succinyltransferase): VU15_06850.
* Enzyme N6-(dihydrolipoyl)lysine => Enzyme N6-(lipoyl)lysine. Enzyme N6-(dihydrolipoyl)lysine + NAD+ <=> Enzyme N6-(lipoyl)lysine + NADH + H+ (R07618, EC 1.8.1.4). Catalysed by dihydrolipoyl dehydrogenase: VU15_06840, VU15_21415.
